Pantothenate and CoA biosynthesis in Cereibacter sphaeroides
Subsystem of all_models_refined (auz107/DS_Lab), a genome-scale metabolic model of Cereibacter sphaeroides. It holds 12 reactions.

- Formaldehyde + 3-Methyl-2-oxobutanoicacid → 2-Dehydropantoate. 3-methyl-2-oxobutanoate hydroxymethyltransferase, no gene assigned.
- NADP + (R)-Pantoate ⇌ NADPH + H + 2-Dehydropantoate. 2-dehydropantoate 2-reductase, no gene assigned.
- ATP + beta-Alanine + (R)-Pantoate ⇌ Diphosphate + AMP + H + Pantothenate. pantoate--beta-alanine ligase, no gene assigned.
- ATP + Pantothenate ⇌ ADP + H + D-4'-Phosphopantothenate. pantothenate kinase, no gene assigned.
- ATP + L-Cysteine + D-4'-Phosphopantothenate ⇌ Diphosphate + AMP + H + (R)-4'-Phosphopantothenoyl-L-cysteine. bifunctional phosphopantothenoylcysteine decarboxylase/phosphopantothenate synthase, no gene assigned.
- H + (R)-4'-Phosphopantothenoyl-L-cysteine → CO2 + Pantetheine4'-phosphate. bifunctional phosphopantothenoylcysteine decarboxylase/phosphopantothenate synthase, no gene assigned.
- ATP + Pantetheine ⇌ ADP + H + Pantetheine4'-phosphate. pantothenate kinase, no gene assigned.
- ATP + H + Pantetheine4'-phosphate ⇌ Diphosphate + Dephospho-CoA. phosphopantetheine adenylyltransferase, no gene assigned.
- ATP + Dephospho-CoA → ADP + CoA + H. dephospho-CoA kinase, no gene assigned.
- ATP + N-((R)-Pantothenoyl)-L-cysteine → ADP + 2 H + (R)-4'-Phosphopantothenoyl-L-cysteine. pantothenate kinase, no gene assigned.
- CoA + Apo-[acyl-carrier-protein] ⇌ Adenosine3',5'-bisphosphate + H + Acyl-carrierprotein. 4-phosphopantetheinyl transferase, no gene assigned.
- N-((R)-Pantothenoyl)-L-cysteine → CO2 + Pantetheine. RXN0534, no gene assigned.